# Triacylglycerol Degradation TG(16:0/18:3(9Z,12Z,15Z)/20:0) (SMP0012547, PW013410)

Organism: Arabidopsis thaliana
Category: Metabolite Pathway / Metabolic

## Description
In higher plants, the primary seed storage reserve is triacylglycerol rather than carbohydrates. Thus, triacylglycerol degradation is an important pathway from which plants obtain energy for growth. First, triacylglycerol lipase, an enzyme localized to the oil body (storage vacuole) membrane, catalyzes the conversion of a triglyceride into a 1,2-diglyceride. Second, the predicted enzyme diglyceride lipase (coloured orange in the image) is theorized to catalyze the conversion of a 1,2-diglyceride iinto a 2-acylglycerol. Third, a 2-acylglycerol is spontaneously converted into a 1-monoglyceride. Fourth, acylhydrolase catalyzes the conversion of a 1-monoglyceride into glycerol. Fifth, glycerol kinase catalyzes the conversion of glycerol into glycerol 3-phosphate. Sixth, glycerol-3-phosphate dehydrogenase (coloured dark green in the image), localized to the mitochondrial inner membrane, catalyzes the conversion of glycerol 3-phosphate into glycerone phosphate.

## Proteins
glycerol kinase (NHO1, Q9M8L4); acylhydrolase (DSEL, O49523); glycerol 3-phosphate transporter (?, Z0Z000); glycerol-3-phosphate dehydrogenase (SDP6, Q9SS48); diglyceride lipase (?, Z0Z000); triacylglycerol lipase (SDP1, Q9LZA6)

## Metabolites
Adenosine diphosphate; Adenosine triphosphate; Alpha-Linolenic acid; Arachidic acid; DG(16:0/18:3(9Z,12Z,15Z)/0:0); Glycerol; Glycerol 3-phosphate; Glycerone phosphate; Hydrogen Ion; MG(0:0/18:3(9Z,12Z,15Z)/0:0); MG(18:3(9Z,12Z,15Z)/0:0/0:0); Palmitic acid; TG(16:0/18:3(9Z,12Z,15Z)/20:0); Water; an electron-transfer quinone; electron-transfer quinol

## Reactions
1. Water + TG(16:0/18:3(9Z,12Z,15Z)/20:0) => DG(16:0/18:3(9Z,12Z,15Z)/0:0) + Arachidic acid + Hydrogen Ion; catalyst: triacylglycerol lipase (SDP1); EC 3.1.1.3
2. DG(16:0/18:3(9Z,12Z,15Z)/0:0) + Water => Palmitic acid + MG(0:0/18:3(9Z,12Z,15Z)/0:0) + Hydrogen Ion; catalyst: diglyceride lipase (?); EC 3.1.1.34/3.1.1.79
3. MG(0:0/18:3(9Z,12Z,15Z)/0:0) => MG(18:3(9Z,12Z,15Z)/0:0/0:0); spontaneous
4. Water + MG(18:3(9Z,12Z,15Z)/0:0/0:0) => Glycerol + Alpha-Linolenic acid + Hydrogen Ion; catalyst: acylhydrolase (DSEL); EC 3.1.1.23
5. Glycerol + Adenosine triphosphate <=> Adenosine diphosphate + Hydrogen Ion + Glycerol 3-phosphate; catalyst: glycerol kinase (NHO1); EC 2.7.1.30
6. Transport: Glycerol 3-phosphate [Cytosol] => Glycerol 3-phosphate [Mitochondrial Inner Membrane]; transporter: glycerol 3-phosphate transporter (?)
7. Glycerol 3-phosphate + an electron-transfer quinone => Glycerone phosphate + electron-transfer quinol; catalyst: glycerol-3-phosphate dehydrogenase (SDP6); EC 1.1.5.3

## Linked pathways
diacylglycerol and triacylglycerol biosynthesis via TG(16:0/18:3(9Z,12Z,15Z)/20:0)

## References
PMID 22303259, PMID 21477884, PMID 14756771, PMID 12586344, PMID 11130712, PMID 27862469, PMID 11130713